One subsystem of Model Exported from COBRA Toolbox (emilpaulitz/PCM), a genome-scale metabolic model of an organism or community that the file does not name: 6 reactions and 3 genes.

- Adenosine 5-triphosphate + Carbamate + 3.20594 prot_G00127 → Adenosine 5-diphosphate + H+, proton + Carbamoyl phosphate in the chloroplast. ATP:carbamate phosphotransferase (EC 6.3.5.5), encoded by ATBla_1_1G36610.
- Adenosine 5-diphosphate + H+, proton + Carbamoyl phosphate + 3.20594 prot_G00127 → Adenosine 5-triphosphate + Carbamate in the chloroplast. ATP:carbamate phosphotransferase (reversible) (EC 6.3.5.5), encoded by ATBla_1_1G36610.
- Adenosine 5-triphosphate + Carbamate + 1.25706 prot_G00815 → Adenosine 5-diphosphate + H+, proton + Carbamoyl phosphate in the chloroplast. ATP:carbamate phosphotransferase (EC 6.3.5.5), encoded by ATBla_1_3G36820.
- Adenosine 5-diphosphate + H+, proton + Carbamoyl phosphate + 1.25706 prot_G00815 → Adenosine 5-triphosphate + Carbamate in the chloroplast. ATP:carbamate phosphotransferase (reversible) (EC 6.3.5.5), encoded by ATBla_1_3G36820.
- L-Ornithine + Carbamoyl phosphate + 0.0126741 prot_G00250 → Orthophosphate + L-Citrulline in the chloroplast. Carbamoyl-phosphate:L-ornithine carbamoyltransferase (EC 2.1.3.3), encoded by ATBla_1_1G67410.
- Orthophosphate + L-Citrulline + 0.105617 prot_G00250 → L-Ornithine + Carbamoyl phosphate in the chloroplast. Carbamoyl-phosphate:L-ornithine carbamoyltransferase (reversible) (EC 2.1.3.3), encoded by ATBla_1_1G67410.

Subsystem: MetaCyc:L-citrulline degradation